Glycolysis/gluconeogenesis in Anaerococcus hydrogenalis DSM 7454
Subsystem of AGORA 1.03 Anaerococcus hydrogenalis DSM 7454, a genome-scale metabolic model of Anaerococcus hydrogenalis DSM 7454. It holds 28 reactions and 33 genes.

1. alcohol dehydrogenase (ethanol), EC 1.1.1.1, 1.1.1.71
   ethanol + NAD+ <-> acetaldehyde + H+ + NADH  (cytosol)
   Genes: 561177.4.peg.1476 or 561177.4.peg.851

2. Aldehyde Dehydrogenase (Acetaldehyde, NAD), EC 1.2.1.3, 1.2.1.5
   acetaldehyde + H2O + NAD+ -> acetate + 2 H+ + NADH  (cytosol)
   Genes: 561177.4.peg.1647 or (561177.4.peg.1896 and 561177.4.peg.1897 and 561177.4.peg.1898 and 561177.4.peg.1899)

3. Enolase, EC 4.2.1.11
   D-Glycerate 2-phosphate <-> H2O + Phosphoenolpyruvate  (cytosol)
   Genes: 561177.4.peg.605

4. Pyruvate Kinase, EC 2.7.1.40
   ADP + H+ + Phosphoenolpyruvate -> ATP + pyruvate  (cytosol)
   Genes: 561177.4.peg.156

5. L-Lactate Dehydrogenase, EC 1.1.1.27
   (S)-lactate + NAD+ <-> H+ + NADH + pyruvate  (cytosol)
   Genes: (561177.4.peg.1631 and 561177.4.peg.1632) or 561177.4.peg.924

6. pyruvate dehydrogenase (lipoamide), EC 1.2.4.1
   H+ + lipoamide + pyruvate -> S-Acetyldihydrolipoamide + CO2  (cytosol)

7. pyruvate dehydrogenase (dihydrolipoamide) reversible, EC 2.3.1.12, 2.3.1.168
   S-Acetyldihydrolipoamide + CoA <-> Acetyl-CoA + dihydrolipoamide  (cytosol)

8. pyruvate dehydrogenase (dihydrolipoamide dehydrogenase)
   dihydrolipoamide + NAD+ -> H+ + lipoamide + NADH  (cytosol)

9. Pyruvate,phosphate dikinase., EC 2.7.9.1
   ATP + phosphate + pyruvate -> AMP + H+ + Phosphoenolpyruvate + Diphosphate  (cytosol)
   Genes: 561177.4.peg.1503

10. fructose-1-phosphate kinase, EC 2.7.1.56
   ATP + D-Fructose 1-phosphate -> ADP + D-Fructose 1,6-bisphosphate + H+  (cytosol)
   Genes: 561177.4.peg.1466 and 561177.4.peg.1467 or 561177.4.peg.1645

11. Fructose-Bisphosphate Aldolase, EC 4.1.2.13
   D-Fructose 1,6-bisphosphate <-> Dihydroxyacetone phosphate + Glyceraldehyde 3-phosphate  (cytosol)
   Genes: 561177.4.peg.1569

12. Triose-Phosphate Isomerase, EC 5.3.1.1
   Dihydroxyacetone phosphate <-> Glyceraldehyde 3-phosphate  (cytosol)
   Genes: 561177.4.peg.1683 or 561177.4.peg.604

13. Glyceraldehyde-3-Phosphate Dehydrogenase, EC 1.2.1.12, 1.2.1.59
   Glyceraldehyde 3-phosphate + NAD+ + phosphate <-> 3-Phospho-D-glyceroyl phosphate + H+ + NADH  (cytosol)
   Genes: 561177.4.peg.602

14. Acylphosphatase, EC 3.6.1.7
   3-Phospho-D-glyceroyl phosphate + H2O -> 3-Phospho-D-glycerate + H+ + phosphate  (cytosol)
   Genes: 561177.4.peg.1642

15. Phosphoglycerate Kinase, EC 2.7.2.3
   3-Phospho-D-glycerate + ATP <-> 3-Phospho-D-glyceroyl phosphate + ADP  (cytosol)
   Genes: 561177.4.peg.603

16. Phosphoglycerate Mutase, EC 5.4.2.1, 5.4.2.11, 5.4.2.12
   D-Glycerate 2-phosphate <-> 3-Phospho-D-glycerate  (cytosol)
   Genes: 561177.4.peg.1436 and 561177.4.peg.1437

17. Fructose-Bisphosphatase, EC 3.1.3.11
   D-Fructose 1,6-bisphosphate + H2O -> D-Fructose 6-phosphate + phosphate  (cytosol)
   Genes: 561177.4.peg.1873 or 561177.4.peg.374

18. beta-D-Glucose 6-phosphate ketol-isomerase, EC 5.3.1.9
   beta-D-glucose 6-phosphate <-> D-Fructose 6-phosphate  (cytosol)
   Genes: 561177.4.peg.519

19. Phosphofructokinase, EC 2.7.1.11
   ATP + D-Fructose 6-phosphate -> ADP + D-Fructose 1,6-bisphosphate + H+  (cytosol)
   Genes: 561177.4.peg.157

20. Pyrophosphate--fructose 6-phosphate 1-phosphotransferase, beta subunit (EC 2.7.1.90)
   D-Fructose 6-phosphate + Diphosphate -> D-Fructose 1,6-bisphosphate + H+ + phosphate  (cytosol)
   Genes: 561177.4.peg.1688

21. Glucose-6-Phosphate Isomerase, EC 5.3.1.9
   D-Glucose 6-phosphate <-> D-Fructose 6-phosphate  (cytosol)
   Genes: 561177.4.peg.519

22. glucose-1-phosphate adenylyltransferase, EC 2.7.7.27
   ATP + D-Glucose 1-phosphate + H+ -> ADP alpha-D-glucoside(2-) + Diphosphate  (cytosol)
   Genes: 561177.4.peg.763 and 561177.4.peg.764

23. Hexokinase (D-Glucose:ATP), EC 2.7.1.1, 2.7.1.2
   ATP + D-glucose -> ADP + D-Glucose 6-phosphate + H+  (cytosol)
   Genes: 561177.4.peg.732

24. alpha-D-Glucose 6-phosphate ketol-isomerase, EC 5.1.3.15, 5.3.1.9
   D-Glucose 6-phosphate <-> beta-D-glucose 6-phosphate  (cytosol)
   Genes: 561177.4.peg.519

25. phosphoglucomutase
   beta D-Glucose 1-phosphate <-> beta-D-glucose 6-phosphate  (cytosol)
   Genes: 561177.4.peg.415

26. Phosphoglucomutase, EC 5.4.2.2, 5.4.2.5, 5.4.2.8
   D-Glucose 1-phosphate <-> D-Glucose 6-phosphate  (cytosol)

27. ATPD-glucose 6-phosphotransferase
   ATP + beta D-glucose -> ADP + beta-D-glucose 6-phosphate + H+  (cytosol)
   Genes: 561177.4.peg.732

28. Phosphofructokinase, EC 2.7.1.11, 2.7.1.144, 2.7.1.56
   ATP + D-Tagatose 6-phosphate -> ADP + H+ + D-Tagatose 1,6-biphosphate  (cytosol)
   Genes: (561177.4.peg.1466 and 561177.4.peg.1467) or 561177.4.peg.157 or 561177.4.peg.1645 or 561177.4.peg.1688